Sulfur metabolism in Zea mays
Subsystem of Evidenced-Zma-Model_SEED_model (cropsinsilico/tissue-specific-FBA-models), a genome-scale metabolic model of Zea mays. It holds 11 reactions and 15 genes.
The model file names no subsystems; reactions are grouped by the subsystem or pathway that their identifiers have in BiGG, VMH, KEGG or MetaCyc, so a group may be only a fragment of its pathway.

1. ADP:sulfate adenylyltransferase, EC 2.7.7.5
   Phosphate + APS => Sulfate + ADP  (cytosol_0)
   Genes: GRMZM2G155341_T01.CDS or GRMZM2G155341_T02.CDS or GRMZM2G155341_T03.CDS or GRMZM2G155341_T05.CDS or GRMZM2G155341_T04.CDS

2. Adenylylsulfate sulfohydrolase, EC 3.6.2.1
   H2O + APS => Sulfate + AMP + 2 H+  (cytosol_0)
   Genes: GRMZM2G155341_T01.CDS or GRMZM2G155341_T02.CDS or GRMZM2G018728_T02.CDS or GRMZM2G155341_T03.CDS or GRMZM2G155341_T05.CDS or GRMZM2G018728_T01.CDS or GRMZM2G165815_T02.CDS or GRMZM2G165815_T04.CDS or GRMZM2G460866_T01.CDS or GRMZM2G165815_T01.CDS or GRMZM2G165815_T03.CDS or GRMZM2G155341_T04.CDS

3. Adenylylsulfate sulfohydrolase, EC 3.6.2.1
   H2O + APS => Sulfate + AMP + 2 H+  (cell_Wall_0)
   Genes: GRMZM2G018728_T02.CDS or GRMZM2G460866_T01.CDS or GRMZM2G018728_T01.CDS

4. Sulfite oxidase, EC 1.8.3.1
   Sulfite + O2 + H2O => Sulfate + H2O2 + H+  (peroxisome_0)
   Genes: GRMZM2G114739_T01.CDS

5. sulfate adenylyltransferase ADP x0, EC 2.7.7.5
   Sulfate + ADP <=> Phosphate + APS  (peroxisome_0)
   Genes: GRMZM2G155341_T01.CDS or GRMZM2G155341_T02.CDS or GRMZM2G155341_T03.CDS or GRMZM2G155341_T05.CDS or GRMZM2G155341_T04.CDS

6. adenylyl-sulfate sulfohydrolase x0, EC 3.6.2.1
   H2O + APS => Sulfate + AMP + 2 H+  (peroxisome_0)
   Genes: GRMZM2G155341_T01.CDS or GRMZM2G155341_T02.CDS or GRMZM2G018728_T02.CDS or GRMZM2G155341_T03.CDS or GRMZM2G155341_T05.CDS or GRMZM2G018728_T01.CDS or GRMZM2G460866_T01.CDS or GRMZM2G155341_T04.CDS

7. AMP sulfite glutathione-disulfide oxidoreductase adenosine-5-phosphosulfate-forming, EC 1.8.4.9
   2 GSH + APS => Sulfite + AMP + Oxidized glutathione + H+  (cytosol_0)
   Genes: AC189750.4_FGT004.CDS or GRMZM2G087254_T01.CDS

8. Sulfite:oxygen oxidoreductase, EC 1.8.3.1
   Sulfite + O2 + H2O => Sulfate + H2O2 + H+  (cytosol_0)
   Genes: GRMZM2G114739_T01.CDS

9. 3-Phospho-5-adenylyl sulfate 3-phosphohydrolase d0, EC 3.1.3.7
   3-phosphoadenylylsulfate + H2O => Phosphate + APS  (plastid_0)
   Genes: unknown gene

10. Adenylylsulfate sulfohydrolase, EC 3.6.2.1
   H2O + APS => Sulfate + AMP + 2 H+  (plastid_0)
   Genes: GRMZM2G018728_T02.CDS or GRMZM2G460866_T01.CDS or GRMZM2G018728_T01.CDS

11. Adenylyl-sulfate reductase glutathione d0, EC 1.8.4.9
   2 GSH + APS => Sulfite + AMP + Oxidized glutathione + H+  (plastid_0)
   Genes: AC189750.4_FGT004.CDS or GRMZM2G087254_T01.CDS